One subsystem of 382_genome (pavan-kumar-s/community_modelling), a genome-scale metabolic model of an organism or community that the file does not name: 8 reactions and 4 genes.

1. D-glucose-6-phosphate aldose-ketose-isomerase, EC 5.3.1.9
   D-glucose-6-phosphate <-> D-fructose-6-phosphate  (cytosol)
   Genes: NODE_1_2827653_2829296
   KEGG R00771; MetaNetX MNXR106678

2. D-mannose-6-phosphate aldose-ketose-isomerase, EC 5.3.1.8
   D-mannose-6-phosphate <-> D-fructose-6-phosphate  (cytosol)
   Genes: NODE_1_181713_182885
   KEGG R00772; MetaNetX MNXR106679

3. beta-D-Glucose 6-phosphate ketol-isomerase, EC 5.3.1.9
   beta-D-Glucose 6-phosphate <-> D-fructose-6-phosphate  (cytosol)
   Genes: NODE_1_2827653_2829296

4. D-Mannose 6-phosphate 1,6-phosphomutase, EC 5.4.2.8, 2.7.5.7
   D-mannose-6-phosphate <-> D-Mannose1-phosphate  (cytosol)
   Genes: NODE_1_654781_653414
   KEGG R01818; MetaNetX MNXR101729

5. GTP:alpha-D-mannose-1-phosphate guanylyltransferase, EC 2.7.7.13
   GTP + D-Mannose1-phosphate -> PPi + GDP-mannose  (cytosol)
   Genes: NODE_1_656401_654983
   KEGG R00885; MetaNetX MNXR101375

6. alpha-D-Glucose 6-phosphate ketol-isomerase, EC 5.3.1.9
   D-glucose-6-phosphate <-> beta-D-Glucose 6-phosphate  (cytosol)
   Genes: NODE_1_2827653_2829296

7. D-mannose-6-phosphate aldose-ketose-isomerase, EC 5.3.1.8
   D-mannose-6-phosphate <-> 6-O-phosphonato-beta-D-fructofuranose  (cytosol)
   Genes: NODE_1_181713_182885

8. alpha-D-Glucose 6-phosphate ketol-isomerase, EC 5.3.1.9
   6-O-phosphonato-alpha-D-glucopyranose <-> 6-O-phosphonato-beta-D-fructofuranose  (cytosol)
   Genes: NODE_1_2827653_2829296

Subsystem: GDP-mannose biosynthesis